One subsystem of AGORA 1.03 Fusobacterium varium ATCC 27725, a genome-scale metabolic model of Fusobacterium varium ATCC 27725: 4 reactions and 3 genes.

- Adenine + 5-Phospho-alpha-D-ribose 1-diphosphate => AMP + Diphosphate in the cytosol. Adenine Phosphoribosyltransferase (EC 2.4.2.7, 2.4.2.8), encoded by 469618.3.peg.1053.
- Guanine + 5-Phospho-alpha-D-ribose 1-diphosphate => GMP + Diphosphate in the cytosol. Guanine Phosphoribosyltransferase (EC 2.4.2.22, 2.4.2.7, 2.4.2.8), encoded by 469618.3.peg.906.
- Hypoxanthine + 5-Phospho-alpha-D-ribose 1-diphosphate => IMP + Diphosphate in the cytosol. Hypoxanthine Phosphoribosyltransferase (Hypoxanthine) (EC 2.4.2.8), encoded by 469618.3.peg.906.
- 5-Phospho-alpha-D-ribose 1-diphosphate + uracil => Diphosphate + UMP in the cytosol. uracil phosphoribosyltransferase (EC 2.4.2.9), encoded by 469618.3.peg.3003.

Subsystem: Nucleotide salvage pathway